Galactose metabolism in Cutibacterium acnes HL013PA1
Subsystem of AGORA2 Cutibacterium acnes HL013PA1, a genome-scale metabolic model of Cutibacterium acnes HL013PA1, version 2.01. It holds 8 reactions and 15 genes.

reaction | equation | compartment | EC | gene rule | PMID
DDPGALA: 2-dehydro-3-deoxy-6-phosphogalactonate aldolase | 2-Dehydro-3-deoxy-D-galactonate 6-phosphate ⇌ Glyceraldehyde 3-phosphate + Pyruvate | cytosol | 4.1.2.21 | WP_002517487.1 or HMPREF9567_RS09555 | -
KLGH: 3-Ketolactose galactohydrolase | 3-Ketolactose + H2O ⇌ 3-Keto-beta-D-galactose + beta D-glucose | cytosol | - | HMPREF9567_RS01430 or WP_002525148.1 or HMPREF9567_RS01425 or HMPREF9567_RS00405 or WP_002525147.1 | -
LACZ: b-galactosidase | H2O + Lactose → D-Galactose + D-glucose | cytosol | 3.2.1.23 | (WP_002525147.1 or HMPREF9567_RS00405 or WP_002525148.1 or HMPREF9567_RS01425 or HMPREF9567_RS01430) or (WP_002525147.1 or HMPREF9567_RS00405 or HMPREF9567_RS01425 or WP_002525148.1 or HMPREF9567_RS01430) | -
GALK: Galactokinase | ATP + D-Galactose → ADP + D-galactopyranose 1-phosphate + H+ | cytosol | 2.7.1.6 | WP_002515823.1 or HMPREF9567_RS07515 or WP_002524531.1 or HMPREF9567_RS07970 | -
UGLT: UDPglucose-Hexose-1-Phosphate Uridylyltransferase | D-galactopyranose 1-phosphate + UDPglucose ⇌ D-Glucose 1-phosphate + UDP-D-galactose(2-) | cytosol | 2.7.7.12 | - | -
GALU: UTP-Glucose-1-Phosphate Uridylyltransferase | D-Glucose 1-phosphate + H+ + UTP ⇌ Diphosphate + UDPglucose | cytosol | 2.7.7.9 | WP_002516708.1 or HMPREF9567_RS10540 | -
UDPG4E: UDPglucose 4-Epimerase | UDPglucose ⇌ UDP-D-galactose(2-) | cytosol | 5.1.3.2 | HMPREF9567_RS08600 | -
LHAH: 1,4-Lactone hydroxyacylhydrolase | 1,4-Lactone + H2O ⇌ 4-Hydroxyacid + H+ | cytosol | - | WP_002524074.1 | -